KBase model GCF_000212735.1, a genome-scale metabolic model of Haliscomenobacter hydrossis DSM 1100: subsystems with one or two reactions
The model file names no subsystems; reactions are grouped by the subsystem or pathway that their identifiers have in BiGG, VMH, KEGG or MetaCyc, so a group may be only a fragment of its pathway.

- H2O + ATP + GTP + Sulfate ⇌ Phosphate + PPi + GDP + H+ + APS in the cytosol. Sulfate adenyltransferase, encoded by HALHY_RS14925 and HALHY_RS14920.
- H2S2O3 + O-Acetyl-L-serine + trdrd → Acetate + H+ + Sulfite + L-Cysteine + trdox in the cytosol. O3-acetyl-L-serine:thiosulfate 2-amino-2-carboxyethyltransferase (reducing, L-cysteine-forming) (EC 2.5.1.47, 2.5.1.49), encoded by HALHY_RS12175.
Subsystem: Cysteine Metabolism

- H2O + LACT ⇌ D-Glucose + Galactose in the cytosol. Lactose galactohydrolase (EC 3.2.1.108, 3.2.1.23), encoded by HALHY_RS07735 and HALHY_RS24550 and HALHY_RS03750 and HALHY_RS18720 and HALHY_RS31845 and HALHY_RS27070 and HALHY_RS15760 and HALHY_RS08030.
- Maltose + Maltohexaose ⇌ D-Glucose + Maltoheptaose in the cytosol. Amylomaltase (maltohexaose) (EC 2.4.1.25), encoded by HALHY_RS00225.
Subsystem: Alternate Carbon Metabolism

- D-Arabinose5-phosphate ⇌ D-Ribulose5-phosphate in the cytosol. D-arabinose-5-phosphate aldose-ketose-isomerase (EC 5.3.1.13), encoded by HALHY_RS13935.
Subsystem: superpathway of (Kdo)2-lipid A biosynthesis

- H2O + PPi → 2 Phosphate + H+ in the cytosol. diphosphate phosphohydrolase (EC 3.6.1.1), encoded by HALHY_RS29195 and HALHY_RS04150.
Subsystem: (aminomethyl)phosphonate degradation

- L-Serine + Homocysteine ⇌ H2O + Cystathionine in the cytosol. L-Serine hydro-lyase (adding homocysteine) (EC 4.2.1.22), encoded by HALHY_RS08080 and HALHY_RS31665.
Subsystem: Methionine Metabolism

- ATP + Acetate ⇌ ADP + Acetylphosphate in the cytosol. ATP:acetate phosphotransferase (EC 2.7.2.1, 2.7.2.15), encoded by HALHY_RS08995.
Subsystem: Taurine and hypotaurine metabolism

- H2O [cytosol] → H2O [extracellular space]. H2Ot5, no gene assigned.
- L-Glutamate [extracellular space] + H+ [extracellular space] ⇌ L-Glutamate [cytosol] + H+ [cytosol]. GLUt2, encoded by HALHY_RS11650.
Subsystem: Transport, Vacuolar

- H2O + Inositol 1-phosphate → Phosphate + L-Inositol in the cytosol. 1D-myo-Inositol 1-phosphate phosphohydrolase (EC 3.1.3.25), encoded by HALHY_RS16180.
- H2O + Inositol 4-phosphate → Phosphate + L-Inositol in the cytosol. 1D-myo-Inositol 4-phosphate phosphohydrolase (EC 3.1.3.25), encoded by HALHY_RS16180.
Subsystem: Inositol phosphate metabolism

- S-Dihydroorotate + Menaquinone 8 → Orotate + Menaquinol 8 in the cytosol. dihydroorotic acid (menaquinone-8) (EC 1.3.3.1), encoded by HALHY_RS17160.
Subsystem: Purine and Pyrimidine Biosynthesis

- UDP-N-acetyl-D-mannosamine + Undecaprenyl diphospho N-acetyl-glucosamine ⇌ UDP + N-Acetyl-beta-D-mannosaminyl-1,4-N-acetyl-D- glucosaminyldiphosphoundecaprenol in the cytosol. UDP-N-acetyl-D-mannosamine:N-acetyl-beta-D-glucosaminyldiphosphoundecaprenol beta-1,4-N-acetylmannosaminyltransferase (EC 2.4.1.187), encoded by HALHY_RS27270.
Subsystem: poly(ribitol phosphate) wall teichoic acid biosynthesis I (B. subtilis)

- L-Glutamate + L-3-Cyanoalanine ⇌ H2O + gamma-Glutamyl-beta-cyanoalanine in the cytosol. (5-Glutamyl)-peptide:amino-acid 5-glutamyltransferase (EC 2.3.2.2), encoded by HALHY_RS20075 and HALHY_RS30015 and HALHY_RS02955.
Subsystem: Cyanoamino acid metabolism

- Glycerol [cytosol] ⇌ Glycerol [extracellular space]. glycerol transport in/out via diffusion reversible, encoded by HALHY_RS16690.
Subsystem: glycerol degradation I

- Glycerol-3-phosphate + strcoa → CoA + 1-octadecanoyl-sn-glycerol 3-phosphate in the cytosol. acyl-CoA:sn-glycerol-3-phosphate 1-O-acyltransferase (EC 2.3.1.15), encoded by HALHY_RS30455.
Subsystem: superpathway of phospholipid biosynthesis I (bacteria)

- Sedoheptulose 1,7-bisphosphate ⇌ Glycerone-phosphate + D-Erythrose4-phosphate in the cytosol. Sedoheptulose 1,7-bisphosphate D-glyceraldehyde-3-phosphate-lyase (EC 4.1.2.-, 4.1.2.13), encoded by HALHY_RS29425.
- D-fructose-6-phosphate + Glyceraldehyde3-phosphate ⇌ D-Xylulose5-phosphate + D-Erythrose4-phosphate in the cytosol. D-Fructose 6-phosphate:D-glyceraldehyde-3-phosphate glycolaldehyde transferase (EC 2.2.1.1), encoded by HALHY_RS01705.
Subsystem: Carbon fixation in photosynthetic organisms

- APS + trdrd → AMP + H+ + Sulfite + trdox in the cytosol. AMP,sulfite:thioredoxin-disulfide oxidoreductase(adenosine-5'-phosphosulfate-forming) (EC 1.8.4.10), encoded by HALHY_RS29455.
- 3-phosphoadenylylsulfate + trdrd → Adenosine 3-5-bisphosphate + H+ + Sulfite + trdox in the cytosol. adenosine 3',5'-bisphosphate,sulfite:oxidized-thioredoxin oxidoreductase (3'-phosphoadenosine-5'-phosphosulfate -forming) (EC 1.8.4.8), encoded by HALHY_RS29455.
Subsystem: Sulfur metabolism

- 5-Carboxymethyl-2-hydroxymuconate ⇌ 5-Carboxy-2-oxohept-3-enedioate in the cytosol. 5-Carboxymethyl-2-hydroxymuconate delta2,delta4-2-oxo,delta3-isomerase (EC 5.3.3.10), encoded by HALHY_RS18590 and HALHY_RS03640 and HALHY_RS03620.
- H+ + L-Tyrosine → CO2 + Tyramine in the cytosol. L-tyrosine carboxy-lyase (tyramine-forming) (EC 4.1.1.25, 4.1.1.28), encoded by HALHY_RS21395 and HALHY_RS19345.
Subsystem: Tyrosine metabolism

- H+ [extracellular space] + Uridine [extracellular space] ⇌ H+ [cytosol] + Uridine [cytosol]. Uridine permease, encoded by HALHY_RS25745.
Subsystem: Transport, periplasmatic

- 2 H+ + 2 O2- → O2 + H2O2 in the cytosol. Superoxide:superoxide oxidoreductase (EC 1.15.1.1), encoded by HALHY_RS06985 and HALHY_RS00920 and HALHY_RS19245.
Subsystem: superoxide radicals degradation

- H2O + GTP → Formate + H+ + 7,8-Dihydroneopterin 3'-triphosphate in the cytosol. GTP 7,8-8,9-dihydrolase (EC 3.5.4.16), encoded by HALHY_RS04205.
- 1-4-Dihydroxy-2-naphthoate + Farnesylfarnesylgeraniol → CO2 + PPi + 2-Demethylmenaquinol 8 in the cytosol. 1,4-dihydroxy-2-naphthoate octaprenyltransferase (EC 2.5.1.74), no gene assigned.
Subsystem: superpathway of chorismate metabolism

- H2O + Choline sulfate → Sulfate + H+ + Choline in the cytosol. Choline sulfate sulfohydrolase (EC 3.1.6.6), encoded by HALHY_RS17880 and HALHY_RS15925 and HALHY_RS31425 and HALHY_RS02625.
Subsystem: choline-O-sulfate degradation

- L-Malate + Ubiquinone-8 → Oxaloacetate + Ubiquinol-8 in the cytosol. FAD-dependent malate dehydrogenase (EC 1.1.5.4, 1.1.99.16), encoded by HALHY_RS20770.
Subsystem: TCA cycle VII (acetate-producers)

- NADH [cytosol] + 4.5 H+ [cytosol] + Ubiquinone-8 [cytosol] ⇌ NAD [cytosol] + 3.5 H+ [extracellular space] + Ubiquinol-8 [cytosol]. NADH dehydrogenase (ubiquinone-8 & 3.5 protons) (EC 1.6.5.3), encoded by HALHY_RS01605 and HALHY_RS01650 and HALHY_RS01655 and HALHY_RS01630 and HALHY_RS01615 and HALHY_RS01645 and HALHY_RS01625 and HALHY_RS01640 and HALHY_RS01620 and HALHY_RS01660 and HALHY_RS01610 and HALHY_RS16090 and HALHY_RS01635 and HALHY_RS01600 and HALHY_RS01665 and HALHY_RS11720.
Subsystem: Oxidoreduction of electron transfer metabolites

- Isopentenyldiphosphate + Farnesyldiphosphate → PPi + H+ + trans,trans,cis-Geranylgeranyl diphosphate in the cytosol. Farnesyl diphosphate:Isopentenyl diphosphate farnesyl cistransferase (EC 2.5.1.-), encoded by HALHY_RS12545.
Subsystem: rubber biosynthesis

- H2O + FAD + H+ + D-Alanine ⇌ NH3 + Pyruvate + FADH2 in the cytosol. D-Amino acid dehydrogenase (EC 1.4.99.1), encoded by HALHY_RS06145.
Subsystem: Alanine and Aspartate Metabolism

- NAD + 6-Phospho-D-gluconate ⇌ NADH + CO2 + D-Ribulose5-phosphate in the cytosol. rxn11040 (EC 1.1.1.343, 1.1.1.44), encoded by HALHY_RS13335.
Subsystem: heterolactic fermentation

- ADP [cytosol] + Phosphate [cytosol] + 4 H+ [extracellular space] ⇌ H2O [cytosol] + ATP [cytosol] + 3 H+ [cytosol]. F(1)-ATPase (EC 3.6.3.14, 7.1.2.2), encoded by HALHY_RS16385 and HALHY_RS15650 and HALHY_RS15645 and HALHY_RS16375 and HALHY_RS16380.
Subsystem: ATP biosynthesis

- S-Adenosyl-L-methionine + UroporphyrinogenIII ⇌ S-Adenosyl-homocysteine + H+ + Precorrin 1 in the cytosol. S-adenosyl-L-methionine:uroporphyrinogen-III C-methyltransferase (EC 2.1.1.107), encoded by HALHY_RS29445.
- S-Adenosyl-L-methionine + Precorrin 1 ⇌ S-Adenosyl-homocysteine + Precorrin 2 in the cytosol. S-adenosyl-L-methionine:precorrin-1 C-methyltransferase (EC 2.1.1.107), encoded by HALHY_RS29445.
Subsystem: adenosylcobalamin biosynthesis II (aerobic)

- L-Alanine ⇌ D-Alanine in the cytosol. alanine racemase (EC 5.1.1.1), encoded by HALHY_RS19935.
- ATP + 2 D-Alanine → ADP + Phosphate + H+ + Ala-Ala in the cytosol. D-AlanineD-Alanine ligase (ADP-forming) (EC 6.3.2.4), no gene assigned.
Subsystem: D-Alanine metabolism

- ATP + CoA + Acetoacetate → PPi + AMP + H+ + Acetoacetyl-CoA in the cytosol. Acetoacetate:CoA ligase (AMP-forming) (EC 6.2.1.16), encoded by (HALHY_RS20860 and HALHY_RS03600) or (HALHY_RS16750 and HALHY_RS02340 and HALHY_RS03600 and HALHY_RS22385 and HALHY_RS26725 and HALHY_RS09715 and HALHY_RS27050 and HALHY_RS18335 and HALHY_RS15340 and HALHY_RS16760 and HALHY_RS23235).
Subsystem: Butanoate metabolism

- D-Lactate + Ubiquinone-8 → Pyruvate + Ubiquinol-8 in the cytosol. D-lactate dehydrogenase (EC 1.1.-.-, 1.1.2.4, 1.1.5.-), encoded by HALHY_RS28315.
Subsystem: superpathway of methylglyoxal degradation

- NADH + H+ + Ubiquinone-8 → NAD + Ubiquinol-8 in the cytosol. dihydronicotinamide adenine dinucleotide-coenzyme Q reductase (EC 1.6.5.2, 1.6.5.3, 1.6.5.9), encoded by HALHY_RS04210 and HALHY_RS25285.
- Succinate + Ubiquinone-8 ⇌ Fumarate + Ubiquinol-8 in the cytosol. fumarate reductase complex (i.e. FRD, involved in anaerobic respiration, repressed in aerobic respiration) (EC 1.3.5.1, 1.3.99.1), encoded by HALHY_RS08430 or (HALHY_RS08425 and HALHY_RS08430).
Subsystem: aerobic respiration I (cytochrome c)

- UDP-N-acetylglucosamine + Undecaprenylphosphate ⇌ UMP + Undecaprenyl diphospho N-acetyl-glucosamine in the cytosol. UDP-N-acetyl-D-glucosamine:undecaprenyl-phosphate N-acetyl-D-glucosamine phosphotransferase (EC 2.7.8.33), encoded by HALHY_RS12555.
Subsystem: enterobacterial common antigen biosynthesis

- H2O + ATP + Selenide ⇌ Phosphate + AMP + 2 H+ + Selenophosphate in the cytosol. ATP:selenide, water phosphotransferase (EC 2.7.9.3), encoded by HALHY_RS01455.
Subsystem: Selenocompound metabolism

- ATP + CoA + ocdca → PPi + AMP + H+ + strcoa in the cytosol. acyl-coenzyme A ligase (EC 6.2.1.3), encoded by HALHY_RS16750 and HALHY_RS02340 and HALHY_RS03600 and HALHY_RS22385 and HALHY_RS26725 and HALHY_RS09715 and HALHY_RS27050 and HALHY_RS18335 and HALHY_RS15340 and HALHY_RS16760 and HALHY_RS23235.
- ATP + CoA + Myristic acid → PPi + AMP + H+ + Myristoyl-CoA in the cytosol. acyl-coenzyme A ligase (EC 6.2.1.3), encoded by HALHY_RS16750 and HALHY_RS02340 and HALHY_RS03600 and HALHY_RS22385 and HALHY_RS26725 and HALHY_RS09715 and HALHY_RS27050 and HALHY_RS18335 and HALHY_RS15340 and HALHY_RS16760 and HALHY_RS23235.
Subsystem: long-chain fatty acid activation

- NAD + 3-Hydroxyisobutyrate ⇌ NADH + H+ + 3-Oxo-2-methylpropanoate in the cytosol. 3-Hydroxy-2-methylpropanoate:NAD+ oxidoreductase (EC 1.1.1.31), encoded by HALHY_RS26925 and HALHY_RS06850 and HALHY_RS02375.
Subsystem: Valine, leucine, and isoleucine metabolism

- CO2 + H+ + Succinyl-CoA + Reducedferredoxin ⇌ CoA + 2-Oxoglutarate + Oxidizedferredoxin in the cytosol. 2-oxoglutarate synthase (rev) (EC 1.2.7.3), encoded by HALHY_RS18440 or HALHY_RS18445.
Subsystem: Central Metabolism

- Fumarate + FADH2 → FAD + Succinate + H+ in the cytosol. Succinate:(acceptor) oxidoreductase (EC 1.3.99.1), encoded by HALHY_RS08425 and HALHY_RS08430.
Subsystem: Carbon fixation pathways in prokaryotes

- NAD + CoA + 2-Oxoglutarate ⇌ NADH + CO2 + Succinyl-CoA in the cytosol. 2-Oxoglutarate dehydrogenase complex (EC 1.2.1.M9, 1.2.4.2, 1.8.1.4), encoded by HALHY_RS21430 or HALHY_RS16845 or HALHY_RS16165.
Subsystem: superpathway of cytosolic glycolysis (plants), pyruvate dehydrogenase and TCA cycle

- H+ [extracellular space] + K+ [cytosol] ⇌ H+ [cytosol] + K+ [extracellular space]. potassium transport out via proton antiport (EC 2.A.37.-.-), encoded by HALHY_RS31160.
Subsystem: Channel-type facilitator

- UDP-glucose + D-glucose-6-phosphate ⇌ UDP + Trehalose 6-phosphate in the cytosol. UDPglucose:D-glucose-6-phosphate 1-alpha-D-glucosyltransferase (EC 2.4.1.15), encoded by HALHY_RS19470.
Subsystem: trehalose biosynthesis I

- AMP + Triphosphate ⇌ ADP + PPi in the cytosol. adenylate kinase (Inorganic triphosphate), encoded by HALHY_RS14885.
Subsystem: Nucleotide Metabolism

- H2O + 4-Nitrophenyl phosphate → Phosphate + PNP in the cytosol. 4-Nitrophenyl phosphate phosphohydrolase (EC 3.1.3.1, 3.1.3.2, 3.1.3.41), encoded by HALHY_RS06280 and HALHY_RS25875 and HALHY_RS02310 and HALHY_RS21190.
Subsystem: Aminobenzoate degradation

- S-Dihydroorotate + Ubiquinone-8 → Orotate + Ubiquinol-8 in the cytosol. (S)-dihydroorotate:quinone oxidoreductase (EC 1.3.3.1, 1.3.5.2), encoded by HALHY_RS17160.
Subsystem: superpathway of histidine, purine, and pyrimidine biosynthesis

- K+ [extracellular space] ⇌ K+ [cytosol]. Potassium uptake (EC 1.A.1.-.-), encoded by HALHY_RS30245.
Subsystem: Transport, Outer Membrane Porin

- ATP + Sedoheptulose7-phosphate ⇌ ADP + H+ + Sedoheptulose 1,7-bisphosphate in the cytosol. ATP:Sedoheptulose 7-phosphate 1-phosphotransferase (EC 2.7.1.11), encoded by HALHY_RS00375 and HALHY_RS14115.
Subsystem: sedoheptulose bisphosphate bypass

- NADP + D-glucose-6-phosphate ⇌ NADPH + H+ + 6-phospho-D-glucono-1-5-lactone in the cytosol. D-glucose-6-phosphate:NADP+ 1-oxidoreductase (EC 1.1.1.363, 1.1.1.49), encoded by HALHY_RS13345.
Subsystem: pentose phosphate pathway (oxidative branch) I

- ATP + CoA + octadecenoate → PPi + AMP + Octadecenoyl-CoA in the cytosol. fatty-acid--CoA ligase (octadecenoate), encoded by HALHY_RS16750 and HALHY_RS02340 and HALHY_RS03600 and HALHY_RS22385 and HALHY_RS26725 and HALHY_RS09715 and HALHY_RS27050 and HALHY_RS18335 and HALHY_RS15340 and HALHY_RS16760 and HALHY_RS23235.
Subsystem: Fatty acid activation

- Ca2+ [extracellular space] + H+ [cytosol] → Ca2+ [cytosol] + H+ [extracellular space]. calcium transport in/out via proton antiporter (EC 2.A.19.-.-), no gene assigned.
Subsystem: Transport, extracellular

- H2O + NAD + p-Hydroxybenzaldehyde → NADH + 2 H+ + 4-Hydroxybenzoate in the cytosol. 4-hydroxybenzaldehyde:NAD+ oxidoreductase (EC 1.2.1.28, 1.2.1.64), no gene assigned.
Subsystem: Toluene degradation

- Pyruvate + L-Aspartate4-semialdehyde → 2 H2O + H+ + Dihydrodipicolinate in the cytosol. L-Aspartate-4-semialdehyde hydro-lyase (adding pyruvate and cyclizing) (EC 4.2.1.52), no gene assigned.
Subsystem: L-lysine biosynthesis I

- 3 H+ + kdo2-lipid a + ADP-L-glycero-D-manno-heptose → ADP + heptosyl-kdo2-lipidA in the cytosol. heptosyltransferase I (LPS core synthesis) (EC 2.4.-.-), no gene assigned.
- ADP-L-glycero-D-manno-heptose + heptosyl-kdo2-lipidA → ADP + heptosyl-heptosyl-kdo2-lipidA in the cytosol. heptosyltransferase II (LPS core synthesis) (EC 2.-.-.-), no gene assigned.
Subsystem: Lipid A-core biosynthesis (E. coli K-12)

- 12 NADPH + Acetyl-CoA + 17 H+ + 6 Malonyl-CoA → 5 H2O + 12 NADP + 7 CoA + 6 CO2 + Myristic acid in the cytosol. b-ketoacyl synthetase (n-C14:0), no gene assigned.
Subsystem: Lipids

- Isopentenyldiphosphate + all-trans-Hexaprenyl diphosphate → PPi + H+ + all-trans-Heptaprenyl diphosphate in the cytosol. trans-hexaprenyltranstransferase (EC 2.5.1.-, 2.5.1.30), no gene assigned.
Subsystem: Teichoic acid biosynthesis

- NADPH + NH3 + 2 H+ + tetrahydrodipicolinate → NADP + meso-2,6-Diaminopimelate in the cytosol. diaminopimelate dehydrogenase, no gene assigned.
Subsystem: Threonine and Lysine Metabolism

- 15 NADPH + Acetyl-CoA + 22 H+ + 8 Malonyl-CoA → 7 H2O + 15 NADP + 9 CoA + 8 CO2 + octadecenoate in the cytosol. b-ketoacyl synthetase (n-C18:1), no gene assigned.
Subsystem: Fatty acid synthesis